Valine, leucine and isoleucine biosynthesis - Enterobacter hormaechei NCTC 9394
KEGG pathway eclo00290
Organism: Enterobacter hormaechei NCTC 9394 (Prokaryotes > Bacteria > Enterobacteria > Enterobacter)
Projected from a reference pathway through KEGG orthologs, so not all of it need apply to this organism.
Class: Metabolism > Amino acid metabolism

Valine/isoleucine biosynthesis, pyruvate => valine / 2-oxobutanoate => isoleucine (module M00019, complete in this genome):
Step 1: Pyruvate => (S)-2-Acetolactate. (S)-2-Acetolactate + CO2 <=> 2 Pyruvate (R00226, EC 2.2.1.6). Catalysed by acetolactate synthase I/II/III large subunit: ENC_03610, ENC_31750, ENC_45900; acetolactate synthase I/III small subunit: ENC_03600, ENC_45910; acetolactate synthase II small subunit: ENC_47820.
Step 2: (S)-2-Acetolactate <=> 3-Hydroxy-3-methyl-2-oxobutanoic acid (R05071, EC 1.1.1.86). Catalysed by ketol-acid reductoisomerase: ENC_47770.
Step 3: 3-Hydroxy-3-methyl-2-oxobutanoic acid <=> (R)-2,3-Dihydroxy-3-methylbutanoate. (R)-2,3-Dihydroxy-3-methylbutanoate + NADP+ <=> 3-Hydroxy-3-methyl-2-oxobutanoic acid + NADPH + H+ (R04440, EC 1.1.1.86). Catalysed by ketol-acid reductoisomerase: ENC_47770.
* Alternative to steps 2-3: (S)-2-Acetolactate => (R)-2,3-Dihydroxy-3-methylbutanoate. (R)-2,3-Dihydroxy-3-methylbutanoate + NADP+ <=> (S)-2-Acetolactate + NADPH + H+ (R04439, EC 1.1.1.86). Catalysed by ketol-acid reductoisomerase: ENC_47770.
Step 4: (R)-2,3-Dihydroxy-3-methylbutanoate => 3-Methyl-2-oxobutanoic acid. (R)-2,3-Dihydroxy-3-methylbutanoate <=> 3-Methyl-2-oxobutanoic acid + H2O (R04441, EC 4.2.1.9). Catalysed by dihydroxy-acid dehydratase: ENC_47800.
Step 5: 3-Methyl-2-oxobutanoic acid => L-Valine. L-Valine + 2-Oxoglutarate <=> 3-Methyl-2-oxobutanoic acid + L-Glutamate (R01214, EC 2.6.1.42). Catalysed by branched-chain amino acid aminotransferase: ENC_47810.
Step 6: New starting compound: 2-Oxobutanoate => (S)-2-Aceto-2-hydroxybutanoate. Pyruvate + 2-Oxobutanoate <=> (S)-2-Aceto-2-hydroxybutanoate + CO2 (R08648, EC 2.2.1.6). Catalysed by acetolactate synthase I/II/III large subunit: ENC_03610, ENC_31750, ENC_45900; acetolactate synthase I/III small subunit: ENC_03600, ENC_45910; acetolactate synthase II small subunit: ENC_47820.
Step 7: (S)-2-Aceto-2-hydroxybutanoate <=> (R)-3-Hydroxy-3-methyl-2-oxopentanoate (R05069, EC 1.1.1.86). Catalysed by ketol-acid reductoisomerase: ENC_47770.
Step 8: (R)-3-Hydroxy-3-methyl-2-oxopentanoate <=> (R)-2,3-Dihydroxy-3-methylpentanoate. (R)-2,3-Dihydroxy-3-methylpentanoate + NADP+ <=> (R)-3-Hydroxy-3-methyl-2-oxopentanoate + NADPH + H+ (R05068, EC 1.1.1.86). Catalysed by ketol-acid reductoisomerase: ENC_47770.
Step 9: (R)-2,3-Dihydroxy-3-methylpentanoate => (S)-3-Methyl-2-oxopentanoic acid. (R)-2,3-Dihydroxy-3-methylpentanoate <=> (S)-3-Methyl-2-oxopentanoic acid + H2O (R05070, EC 4.2.1.9). Catalysed by dihydroxy-acid dehydratase: ENC_47800.
Step 10: (S)-3-Methyl-2-oxopentanoic acid => L-Isoleucine. L-Isoleucine + 2-Oxoglutarate <=> (S)-3-Methyl-2-oxopentanoic acid + L-Glutamate (R02199, EC 2.6.1.42). Catalysed by branched-chain amino acid aminotransferase: ENC_47810.

Leucine biosynthesis, 2-oxoisovalerate => 2-oxoisocaproate (module M00432, complete in this genome):
Step 1: 3-Methyl-2-oxobutanoic acid + Acetyl-CoA => alpha-Isopropylmalate. alpha-Isopropylmalate + CoA <=> Acetyl-CoA + 3-Methyl-2-oxobutanoic acid + H2O (R01213, EC 2.3.3.13). Catalysed by 2-isopropylmalate synthase: ENC_29340.
Step 2: alpha-Isopropylmalate <=> (2R,3S)-3-Isopropylmalate. alpha-Isopropylmalate <=> 2-Isopropylmaleate + H2O (R03968, EC 4.2.1.33). Catalysed by 3-isopropylmalate/(R)-2-methylmalate dehydratase large subunit: ENC_45860; 3-isopropylmalate/(R)-2-methylmalate dehydratase small subunit: ENC_45850. Then: (2R,3S)-3-Isopropylmalate <=> 2-Isopropylmaleate + H2O (R04001, EC 4.2.1.33). Catalysed by 3-isopropylmalate/(R)-2-methylmalate dehydratase large subunit: ENC_45860; 3-isopropylmalate/(R)-2-methylmalate dehydratase small subunit: ENC_45850.
Step 3: (2R,3S)-3-Isopropylmalate => 4-Methyl-2-oxopentanoate. (2R,3S)-3-Isopropylmalate + NAD+ <=> (2S)-2-Isopropyl-3-oxosuccinate + NADH + H+ (R04426, EC 1.1.1.85). Catalysed by 3-isopropylmalate dehydrogenase: ENC_45870. Then: 4-Methyl-2-oxopentanoate + CO2 <=> (2S)-2-Isopropyl-3-oxosuccinate (R01652). Non-enzymatic.

Isoleucine biosynthesis, pyruvate => 2-oxobutanoate (module M00535, partly present):
Step 1: Pyruvate => (R)-2-Methylmalate. Reaction R07399. No gene is listed for this step.
Step 2: (R)-2-Methylmalate => 2-Methylmaleate. (R)-2-Methylmalate <=> 2-Methylmaleate + H2O (R03896, EC 4.2.1.35). Catalysed by 3-isopropylmalate/(R)-2-methylmalate dehydratase large subunit: ENC_45860; 3-isopropylmalate/(R)-2-methylmalate dehydratase small subunit: ENC_45850.
Step 3: 2-Methylmaleate => D-erythro-3-Methylmalate. 2-Methylmaleate + H2O <=> D-erythro-3-Methylmalate (R03898, EC 4.2.1.35). Catalysed by 3-isopropylmalate/(R)-2-methylmalate dehydratase large subunit: ENC_45860; 3-isopropylmalate/(R)-2-methylmalate dehydratase small subunit: ENC_45850.
Step 4: D-erythro-3-Methylmalate => 2-Oxobutanoate. 2-Oxobutanoate + CO2 + NADH + H+ <=> D-erythro-3-Methylmalate + NAD+ (R00994, EC 1.1.1.85). Catalysed by 3-isopropylmalate dehydrogenase: ENC_45870.

Further reactions:
* L-Threonine => 2-Oxobutanoate. L-Threonine <=> 2-Oxobutanoate + Ammonia (R00996, EC 4.3.1.19). Catalysed by threonine dehydratase: ENC_33680, ENC_47790.
* 3-Methyl-2-oxobutanoic acid <=> L-Valine. L-Valine + Pyruvate <=> 3-Methyl-2-oxobutanoic acid + L-Alanine (R01215, EC 2.6.1.66). Catalysed by valine--pyruvate aminotransferase: ENC_47410; alanine-synthesizing transaminase: ENC_39210.
* L-Leucine <=> 4-Methyl-2-oxopentanoate. L-Leucine + 2-Oxoglutarate <=> 4-Methyl-2-oxopentanoate + L-Glutamate (R01090, EC 2.6.1.42). Catalysed by branched-chain amino acid aminotransferase: ENC_47810.

Modules complete in this genome:
* Valine/isoleucine biosynthesis, pyruvate => valine / 2-oxobutanoate => isoleucine (M00019)
* Isoleucine biosynthesis, threonine => 2-oxobutanoate => isoleucine (M00570)
* Leucine biosynthesis, 2-oxoisovalerate => 2-oxoisocaproate (M00432)
